filtered-Reactions.tbl (DriesClose/Validation-PaRMMoSaHN): L-leucine degradation III
Organism: an organism or community that the file does not name
21 reactions and 5 genes.

1. Ethanol:NAD+ oxidoreductase (rxn00543_c0), EC 1.1.1.1
   NAD + Ethanol <-> H+ + NADH + Acetaldehyde  (cytosol)
   Genes: BCPNCO_19285 or BCPNCO_19935

2. Glycerol:NAD+ oxidoreductase (rxn00763_c0), EC 1.1.1.1
   NAD + Glycerol <-> H+ + NADH + D-Glyceraldehyde  (cytosol)
   Genes: BCPNCO_19285 or BCPNCO_19935

3. L-Leucine:2-oxoglutarate aminotransferase (rxn00806_c0), EC 2.6.1.42
   2-Oxoglutarate + L-Leucine <-> L-Glutamate + 4MOP  (cytosol)
   Genes: BCPNCO_07695

4. L-Valine:2-oxoglutarate aminotransferase (rxn00903_c0), EC 2.6.1.42
   2-Oxoglutarate + L-Valine <-> L-Glutamate + 3-Methyl-2-oxobutanoate  (cytosol)
   Genes: BCPNCO_07695

5. L-Isoleucine:2-oxoglutarate aminotransferase (rxn01575_c0), EC 2.6.1.42
   2-Oxoglutarate + L-Isoleucine <-> L-Glutamate + 3MOP  (cytosol)
   Genes: BCPNCO_07695

6. (3S)-3-Methyl-2-oxopentanoate carboxy-lyase (rxn02748_c0), EC 4.1.1.72
   H+ + 3MOP -> CO2 + 2-Methylbutanal  (cytosol)
   Genes: BCPNCO_19235

7. Retinol:NAD+ oxidoreductase (rxn01530_c0), EC 1.1.1.1
   NAD + Retinol <-> H+ + NADH + Retinal  (cytosol)
   Genes: BCPNCO_19285 or BCPNCO_19935

8. Propane-1,3-diol:NAD+ 1-oxidoreductase (rxn01710_c0), EC 1.1.1.1
   H+ + NADH + Propanal <-> NAD + Optal  (cytosol)
   Genes: BCPNCO_19285 or BCPNCO_19415 or BCPNCO_19935

9. Phenylethylalcohol:NAD+ oxidoreductase (rxn01902_c0), EC 1.1.1.1
   NAD + 2-phenylethanol <-> H+ + NADH + alpha-Tolualdehyde  (cytosol)
   Genes: BCPNCO_19285 or BCPNCO_19935

10. 4-Hydroxyphenylethanol:NAD+ oxidoreductase (rxn02996_c0), EC 1.1.1.1
   NAD + Tyrosol <-> H+ + NADH + 4-Hydroxyphenylacetaldehyde  (cytosol)
   Genes: BCPNCO_19285 or BCPNCO_19935

11. rxn03282 (rxn03282_c0), EC 1.1.1.1
   NAD + 5beta-Cholestane-3alpha,7alpha,26-triol <-> H+ + NADH + 3alpha,7alpha-Dihydroxy-5beta-cholestan-26-al  (cytosol)
   Genes: BCPNCO_19285 or BCPNCO_19935

12. 3,4-Dihydroxyphenylethyleneglycol:NAD+ oxidoreductase (rxn03333_c0), EC 1.1.1.1
   NAD + 3,4-Dihydroxyphenylethyleneglycol <-> H+ + NADH + 3,4-Dihydroxymandelaldehyde  (cytosol)
   Genes: BCPNCO_19285 or BCPNCO_19935

13. 3-Methylbutanol:NAD(P) oxidoreductase (rxn03955_c0), EC 1.1.1.1
   NAD + Isoamyl alcohol <-> H+ + NADH + 3-Methylbutanal  (cytosol)
   Genes: BCPNCO_19285 or BCPNCO_19935

14. 1-hydroxymethylnaphthalene:NAD+ oxidoreductase (rxn04726_c0), EC 1.1.1.1
   NAD + 1-Naphthalenemethanol <-> H+ + NADH + 1-Naphthaldehyde  (cytosol)
   Genes: BCPNCO_19285 or BCPNCO_19935

15. (2-naphthyl)methanol:NAD+ oxidoreductase (rxn04736_c0), EC 1.1.1.1
   NAD + (2-Naphthyl)methanol <-> H+ + NADH + 2-Naphthaldehyde  (cytosol)
   Genes: BCPNCO_19285 or BCPNCO_19935

16. Trichloroethanol:NAD+ oxidoreductase (rxn04908_c0), EC 1.1.1.1
   H+ + NADH + Chloral hydrate -> H2O + NAD + Trichloroethanol  (cytosol)
   Genes: BCPNCO_19285 or BCPNCO_19935

17. alcophosphamide:NAD+ oxidoreductase (rxn11809_c0), EC 1.1.1.1
   H+ + NADH + Aldophosphamide <-> NAD + Alcophosphamide  (cytosol)
   Genes: BCPNCO_19285 or BCPNCO_19935

18. 2-phenyl-1,3-propanediol monocarbamate:NAD+ oxidoreductase (rxn11834_c0), EC 1.1.1.1
   NAD + 2-Phenyl-1,3-propanediol monocarbamate <-> H+ + NADH + 3-Carbamoyl-2-phenylpropionaldehyde  (cytosol)
   Genes: BCPNCO_19285 or BCPNCO_19935

19. 4-hydroxy-5-phenyltetrahydro-1,3-oxazin-2-one:NAD+ oxidoreductase (rxn11838_c0), EC 1.1.1.1
   NAD + 4-Hydroxy-5-phenyltetrahydro-1,3-oxazin-2-one <-> H+ + NADH + 5-Phenyl-1,3-oxazinane-2,4-dione  (cytosol)
   Genes: BCPNCO_19285 or BCPNCO_19935

20. trans-3-Chloro-2-propene-1-ol:NAD+ oxidoreductase (rxn14054_c0), EC 1.1.1.1
   NAD + trans-3-Chloro-2-propene-1-ol <-> H+ + NADH + 3-Chloroallyl aldehyde  (cytosol)
   Genes: BCPNCO_19285 or BCPNCO_19935

21. cis-3-Chloro-2-propene-1-ol:NAD+ oxidoreductase (rxn14089_c0), EC 1.1.1.1
   NAD + cis-3-Chloro-2-propene-1-ol <-> H+ + NADH + cis-3-Chloroallyl aldehyde  (cytosol)
   Genes: BCPNCO_19285 or BCPNCO_19935